Nitrogen metabolism in an organism or community that the file does not name
Subsystem of SRR9206339.asm1 (Gibbons-Lab/2021_microbiome_course_data), a genome-scale metabolic model of an organism or community that the file does not name. It holds 5 reactions and 4 genes.
The model file names no subsystems; reactions are grouped by the subsystem or pathway that their identifiers have in BiGG, VMH, KEGG or MetaCyc, so a group may be only a fragment of its pathway.

- Allantoin + H2O -> Allantoate + H+ in the cytosol. Allantoinase (EC 3.5.2.5), encoded by k141_2_12.
- L-Glutamate + H2O + NAD+ <-> 2-Oxoglutarate + 2 H+ + NADH + Ammonia in the cytosol. Glutamate dehydrogenase (NAD) (EC 1.4.1.2, 1.4.1.3, 1.4.1.4), encoded by k141_58_1.
- CO2 + 5,10-Methylenetetrahydrofolate + NADH + Ammonium -> Glycine + NAD+ + 5,6,7,8-Tetrahydrofolate in the cytosol. Glycine cleavage system, cytosol (EC 1.4.4.2, 1.8.1.4, 2.1.2.10), encoded by k141_2_175.
- H+ + NADH + 2 Nitric oxide -> H2O + Nitrous oxide + NAD+ in the cytosol. NADH:flavorubredoxin oxidoreductase (EC 1.7.1.14), encoded by k141_71_51.
- H2O + 2 H+ + (-)-Ureidoglycolate -> CO2 + Glyoxylate + 2 Ammonium in the cytosol. Ureidoglycolate hydrolase (EC 3.5.1.116, 3.5.3.19), no gene assigned.